Ubiquinone and other terpenoid-quinone biosynthesis - Lysinibacillus sp. Ag94
KEGG pathway lyq00130
Organism: Lysinibacillus sp. Ag94 (Prokaryotes > Bacteria > Bacilli > Lysinibacillus)
Derived from the reference map by orthology, which does not show that the pathway is active here.
Only part of this genome's gene assignments is listed here.
Class: Metabolism > Metabolism of cofactors and vitamins

Menaquinone biosynthesis, chorismate (+ polyprenyl-PP) => menaquinol (module M00116, partly present)
Step 1: Chorismate <=> Isochorismate. Reaction R01717.
Step 2: Isochorismate => 2-Succinyl-5-enolpyruvyl-6-hydroxy-3-cyclohexene-1-carboxylate. Isochorismate + 2-Oxoglutarate <=> 2-Succinyl-5-enolpyruvyl-6-hydroxy-3-cyclohexene-1-carboxylate + CO2 (R08165, EC 2.2.1.9). Catalysed by 2-succinyl-5-enolpyruvyl-6-hydroxy-3-cyclohexene-1-carboxylate synthase: menD (MY533_17365).
Step 3: 2-Succinyl-5-enolpyruvyl-6-hydroxy-3-cyclohexene-1-carboxylate => (1R,6R)-6-Hydroxy-2-succinylcyclohexa-2,4-diene-1-carboxylate. 2-Succinyl-5-enolpyruvyl-6-hydroxy-3-cyclohexene-1-carboxylate <=> (1R,6R)-6-Hydroxy-2-succinylcyclohexa-2,4-diene-1-carboxylate + Pyruvate (R08166, EC 4.2.99.20). Catalysed by 2-succinyl-6-hydroxy-2,4-cyclohexadiene-1-carboxylate synthase: menH (MY533_17360).
Step 4: (1R,6R)-6-Hydroxy-2-succinylcyclohexa-2,4-diene-1-carboxylate => 2-Succinylbenzoate. 2-Succinylbenzoate + H2O <=> (1R,6R)-6-Hydroxy-2-succinylcyclohexa-2,4-diene-1-carboxylate (R04031, EC 4.2.1.113). Catalysed by o-succinylbenzoate synthase: menC (MY533_01415), menC (MY533_06290), menC (MY533_20080).
Step 5: 2-Succinylbenzoate => 2-Succinylbenzoyl-CoA. ATP + 2-Succinylbenzoate + CoA <=> AMP + Diphosphate + 2-Succinylbenzoyl-CoA (R04030, EC 6.2.1.26). Catalysed by o-succinylbenzoate---CoA ligase: MY533_17350.
Step 6: 2-Succinylbenzoyl-CoA <=> 1,4-Dihydroxy-2-naphthoyl-CoA. 2-Succinylbenzoyl-CoA <=> 1,4-Dihydroxy-2-naphthoyl-CoA + H2O (R07263, EC 4.1.3.36). Catalysed by naphthoate synthase: menB (MY533_17355).
Step 7: 1,4-Dihydroxy-2-naphthoyl-CoA => 1,4-Dihydroxy-2-naphthoate. Reaction R07262.
Step 8: 1,4-Dihydroxy-2-naphthoate + all-trans-Polyprenyl diphosphate => Demethylmenaquinol. Reaction R10757.
Step 9: Demethylmenaquinol => Menaquinol. Reaction R09736.
